Nucleotides in an organism or community that the file does not name
Subsystem of P2_D5 (Mvgnu/glyclact), a genome-scale metabolic model of an organism or community that the file does not name. It holds 3 reactions and 1 gene.
The model file names no subsystems; reactions are grouped by the subsystem or pathway that their identifiers have in BiGG, VMH, KEGG or MetaCyc, so a group may be only a fragment of its pathway.

- CMP + CTP <-> 2 CDP in the cytosol. Adenylate kinase, encoded by NAIGPMMC_03090.
- CTP + DCMP <-> CDP + DCDP in the cytosol. Adenylate kinase, encoded by NAIGPMMC_03090.
- ATP + DIDP; 2'-deoxyinosine-5'-diphosphate(3-) <-> ADP + DITP(4-) in the cytosol. Nucleoside-diphosphate kinase (ATP dIDP) (EC 2.7.4.6), no gene assigned.